Lipopolysaccharide biosynthesis in Leptotrichia wadei KA00185
Subsystem of AGORA2 Leptotrichia wadei KA00185, a genome-scale metabolic model of Leptotrichia wadei KA00185, version 2.01. It holds 30 reactions and 12 genes.
Reactions are grouped by the subsystem they have in other AGORA2 strains.

1. 3-deoxy-D-manno-octulosonic-acid 8-phosphate synthease, reversible (KDOPSr), EC 2.5.1.55
   D-Arabinose 5-phosphate + H2O + Phosphoenolpyruvate ⇌ 3-Deoxy-D-manno-octulosonate 8-phosphate + phosphate  (cytoplasm)
   Genes: HMPREF3180_RS03375

2. 3-deoxy-manno-octulosonate-8-phosphatase (KDOPP), EC 3.1.3.45
   H2O + 3-Deoxy-D-manno-octulosonate 8-phosphate → 3-Deoxy-D-manno-2-octulosonate + phosphate  (cytoplasm)
   Genes: HMPREF3180_RS06605

3. 3-deoxy-manno-octulosonate cytidylyltransferase (KDOCT2), EC 2.7.7.38
   CTP + 3-Deoxy-D-manno-2-octulosonate → CMP-3-deoxy-D-manno-octulosonate + Diphosphate  (cytoplasm)
   Genes: HMPREF3180_RS02060

4. 3-deoxy-D-manno-octulosonic acid transferase (CDOSKT), EC 2.4.99.13
   CMP-3-deoxy-D-manno-octulosonate + KDO-lipid IV(A) ⇌ CMP + H+ + KDO(2)-lipid IV(A)  (cytoplasm)
   Genes: HMPREF3180_RS09870

5. Endotoxin Synthesis (lauroyl transferase) (EDTXS1), EC 2.3.1.-
   Dodecanoyl-ACP (n-C12:0ACP) + KDO(2)-lipid IV(A) → acyl carrier protein + KDO(2)-lipid IV(A) with laurate  (cytoplasm)
   Genes: HMPREF3180_RS01105

6. Endotoxin Synthesis (myristoyl transferase) (EDTXS2), EC 2.3.1.-
   KDO(2)-lipid IV(A) with laurate + Myristoyl-ACP (n-C14:0ACP) → acyl carrier protein + KDO(2)-lipid (A)  (cytoplasm)

7. heptosyltransferase I (LPS core synthesis) (HEPT1), EC 2.4.1.-
   ADP-L-glycero-D-manno-heptose + KDO(2)-lipid (A) → ADP + H+ + heptosyl-kdo2-lipidA  (cytoplasm)

8. heptosyltransferase II (LPS core synthesis) (HEPT2), EC 2.4.1.-
   ADP-L-glycero-D-manno-heptose + heptosyl-kdo2-lipidA → ADP + H+ + heptosyl-heptosyl-kdo2-lipidA  (cytoplasm)
   Genes: HMPREF3180_RS03435 or HMPREF3180_RS10855

9. LPS heptose kinase I (LPS core synthesis) (HEPK1), EC 2.7.1.166
   ATP + heptosyl-heptosyl-kdo2-lipidA → ADP + H+ + phospho-heptosyl-heptosyl-kdo2-lipidA  (cytoplasm)

10. heptosyltransferase III (LPS core synthesis) (HEPT3), EC 2.4.1.-
   ADP-L-glycero-D-manno-heptose + phospho-heptosyl-heptosyl-kdo2-lipidA → ADP + H+ + heptosyl-phospho-heptosyl-heptosyl-kdo2-lipidA  (cytoplasm)

11. LPS heptose kinase II (LPS core synthesis) (HEPK2), EC 2.7.1.167
   ATP + heptosyl-phospho-heptosyl-heptosyl-kdo2-lipidA → ADP + H+ + phospho-heptosyl-phospho-heptosyl-heptosyl-kdo2-lipidA  (cytoplasm)

12. 3-deoxy-D-manno-octulosonic acid transferase III (LPS core biosynthesis) (MOAT3C), EC 2.4.99.12
   CMP-3-deoxy-D-manno-octulosonate + phospho-heptosyl-phospho-heptosyl-heptosyl-kdo2-lipidA → CMP + H+ + kdo-phospho-heptosyl-phospho-heptosyl-heptosyl-kdo2-lipidA  (cytoplasm)

13. rhamnosyltransferase I (LPS core biosynthesis) (RHAT1), EC 2.4.1.-
   dTDP-L-rhamnose + kdo-phospho-heptosyl-phospho-heptosyl-heptosyl-kdo2-lipidA → dTDP + H+ + inner core oligosaccharide lipid A (E coli)  (cytoplasm)

14. glucosyltransferase I (LPS core synthesis) (GLCTR1), EC 2.4.1.-
   inner core oligosaccharide lipid A (E coli) + UDPglucose → glucosyl-inner core oligosaccharide lipid A + H+ + UDP  (cytoplasm)

15. galactosyltransferase I (LPS core synthesis) (GALT1), EC 2.4.1.-
   glucosyl-inner core oligosaccharide lipid A + UDPglucose → galactosyl-glucosyl-inner core oligosaccharide lipid A + H+ + UDP  (cytoplasm)

16. glucosyltransferase II (LPS core synthesis) (GLCTR2), EC 2.4.1.-
   galactosyl-glucosyl-inner core oligosaccharide lipid A + UDPglucose → glucosyl-galactosyl-glucosyl-inner core oligosaccharide lipid A + H+ + UDP  (cytoplasm)

17. glucosyltransferase III (LPS core synthesis) (GLCTR3), EC 2.4.1.-
   glucosyl-galactosyl-glucosyl-inner core oligosaccharide lipid A + UDPglucose → glucosyl-glucosyl-galactosyl-glucosyl-inner core oligosaccharide lipid A + H+ + UDP  (cytoplasm)

18. heptosyltransferase IV (LPS core synthesis) (HEPT4), EC 2.4.1.56
   ADP-L-glycero-D-manno-heptose + glucosyl-glucosyl-galactosyl-glucosyl-inner core oligosaccharide lipid A → ADP + core oligosaccharide lipid A + H+  (cytoplasm)

19. 3-deoxy-D-manno-octulosonic acid transferase (MOAT), EC 2.4.99.12
   CMP-3-deoxy-D-manno-octulosonate + 2,3,23-Tetrakis(beta-hydroxymyristoyl)-D-glucosaminyl-1,6-beta-D-glucosamine 1,4-bisphosphate → CMP + H+ + KDO-lipid IV(A)  (cytoplasm)
   Genes: HMPREF3180_RS09870

20. sedoheptulose 7-phosphate isomerase (reversible) (S7PIr), EC 5.3.1.-
   Sedoheptulose 7-phosphate ⇌ D-Glycero-D-manno-heptose 7-phosphate  (cytoplasm)

21. D-glycero-D-manno-heptose 7-phosphate kinase (GMHEPK), EC 2.7.1.167, 2.7.7.70
   ATP + D-Glycero-D-manno-heptose 7-phosphate → ADP + D-Glycero-D-manno-heptose 1,7-bisphosphate + H+  (cytoplasm)

22. D-glycero-D-manno-heptose 1,7-bisphosphate phosphatase (GMHEPPA), EC 3.1.3.82, 3.1.3.83
   D-Glycero-D-manno-heptose 1,7-bisphosphate + H2O → D-Glycero-D-manno-heptose 1-phosphate + phosphate  (cytoplasm)
   Genes: HMPREF3180_RS04030

23. D-glycero-D-manno-hepose 1-phosphate adenyltransferase (GMHEPAT), EC 2.7.1.167, 2.7.7.70
   ATP + D-Glycero-D-manno-heptose 1-phosphate + H+ → ADP-D-glycero-D-manno-heptose + Diphosphate  (cytoplasm)

24. ADP-D-glycero-D-manno-heptose epimerase (AGMHE), EC 5.1.3.20
   ADP-D-glycero-D-manno-heptose → ADP-L-glycero-D-manno-heptose  (cytoplasm)

25. dTDP-4-dehydrorhamnose reductase, reversible (TDPDRRr), EC 1.1.1.133
   dTDP-4-dehydro-6-deoxy-L-mannose(2-) + H+ + NADPH ⇌ dTDP-L-rhamnose + NADP+  (cytoplasm)

26. UDP-3-O-acetylglucosamine deacetylase (UHGADA), EC 3.5.1.108
   H2O + UDP-3-O-(3-hydroxytetradecanoyl)-N-acetylglucosamine → Acetate + UDP-3-O-(3-hydroxytetradecanoyl)-D-glucosamine  (cytoplasm)
   Genes: HMPREF3180_RS05270

27. UDP-3-O-(3-hydroxymyristoyl)glucosamine acyltransferase (U23GAAT), EC 2.3.1.191
   (R)-3-Hydroxytetradecanoyl-[acyl-carrier protein] + UDP-3-O-(3-hydroxytetradecanoyl)-D-glucosamine → acyl carrier protein + H+ + UDP-2,3-bis(3-hydroxytetradecanoyl)glucosamine  (cytoplasm)
   Genes: HMPREF3180_RS01850

28. Lipid A disaccaride synthase (LPADSS), EC 2.4.1.182
   2,3-Bis(3-hydroxytetradecanoyl)-beta-D-glucosaminyl 1-phosphate + UDP-2,3-bis(3-hydroxytetradecanoyl)glucosamine → H+ + Lipid A Disaccharide + UDP  (cytoplasm)
   Genes: HMPREF3180_RS05290

29. Tetraacyldisaccharide 4kinase (TDSK), EC 2.7.1.130
   ATP + Lipid A Disaccharide → ADP + H+ + 2,3,23-Tetrakis(beta-hydroxymyristoyl)-D-glucosaminyl-1,6-beta-D-glucosamine 1,4-bisphosphate  (cytoplasm)
   Genes: HMPREF3180_RS04830

30. UDP-sugar hydrolase (USHD), EC 3.6.1.45
   H2O + UDP-2,3-bis(3-hydroxytetradecanoyl)glucosamine → 2 H+ + 2,3-Bis(3-hydroxytetradecanoyl)-beta-D-glucosaminyl 1-phosphate + UMP  (cytoplasm)

Genes: HMPREF3180_RS09870, HMPREF3180_RS01105, HMPREF3180_RS04030, HMPREF3180_RS03435, HMPREF3180_RS10855, HMPREF3180_RS02060, HMPREF3180_RS06605, HMPREF3180_RS03375, HMPREF3180_RS05290, HMPREF3180_RS04830, HMPREF3180_RS01850, HMPREF3180_RS05270